One subsystem of Latilactobacillus_sakei_ELA214064_testmultiplegenomes (TheMEMOLab/SalmonMicrobialGenomeAtlas_SMGA), a genome-scale metabolic model of Latilactobacillus sakei: 6 reactions and 7 genes.

1. Thiamin Pyrophosphokinase (Ec 2.7.6.2)
   ATP + Thiamin => AMP + H+ + Thiamine diphosphate  (cytosol)
   Genes: Latilactobacillus_sakei_ELA214064__testmultiplegenomes.RAST.CDS.936

2. thiaminase, EC 3.5.99.2
   H2O + Thiamin => 4-Amino-5-hydroxymethyl-2-methylpyrimidine + 4-Methyl-5-(2-hydroxyethyl)-thiazole + H+  (cytosol)
   Genes: Latilactobacillus_sakei_ELA214064__testmultiplegenomes.RAST.CDS.517 or Latilactobacillus_sakei_ELA214064__testmultiplegenomes.RAST.CDS.516

3. hydroxymethylpyrimidine kinase (ATP), EC 2.7.1.49
   4-Amino-5-hydroxymethyl-2-methylpyrimidine + ATP => 4-Amino-2-methyl-5-phosphomethylpyrimidine + ADP + H+  (cytosol)
   Genes: (Latilactobacillus_sakei_ELA214064__testmultiplegenomes.RAST.CDS.638 or Latilactobacillus_sakei_ELA214064__testmultiplegenomes.RAST.CDS.877) or (Latilactobacillus_sakei_ELA214064__testmultiplegenomes.RAST.CDS.638 or Latilactobacillus_sakei_ELA214064__testmultiplegenomes.RAST.CDS.877)

4. phosphomethylpyrimidine kinase, EC 2.7.4.7
   4-Amino-2-methyl-5-phosphomethylpyrimidine + ATP => 2-Methyl-4-amino-5-hydroxymethylpyrimidine diphosphate + ADP  (cytosol)
   Genes: Latilactobacillus_sakei_ELA214064__testmultiplegenomes.RAST.CDS.638 or Latilactobacillus_sakei_ELA214064__testmultiplegenomes.RAST.CDS.877

5. thiamine-phosphate diphosphorylase, EC 2.5.1.3
   2-Methyl-4-amino-5-hydroxymethylpyrimidine diphosphate + 4-Methyl-5-(2-phosphoethyl)-thiazole + H+ => Diphosphate + Thiamin monophosphate  (cytosol)
   Genes: Latilactobacillus_sakei_ELA214064__testmultiplegenomes.RAST.CDS.878

6. hydroxyethylthiazole kinase, EC 2.7.1.50
   4-Methyl-5-(2-hydroxyethyl)-thiazole + ATP => 4-Methyl-5-(2-phosphoethyl)-thiazole + ADP + H+  (cytosol)
   Genes: Latilactobacillus_sakei_ELA214064__testmultiplegenomes.RAST.CDS.876

Genes: Latilactobacillus_sakei_ELA214064__testmultiplegenomes.RAST.CDS.876, Latilactobacillus_sakei_ELA214064__testmultiplegenomes.RAST.CDS.638, Latilactobacillus_sakei_ELA214064__testmultiplegenomes.RAST.CDS.877, Latilactobacillus_sakei_ELA214064__testmultiplegenomes.RAST.CDS.936, Latilactobacillus_sakei_ELA214064__testmultiplegenomes.RAST.CDS.517, Latilactobacillus_sakei_ELA214064__testmultiplegenomes.RAST.CDS.516, Latilactobacillus_sakei_ELA214064__testmultiplegenomes.RAST.CDS.878

Subsystem: Thiamine metabolism